Skeletal Muscle ['T1(81365)'] (ACabbia/tissueModels-distance): Fatty acid synthesis
Organism: an organism or community that the file does not name
11 reactions and 10 genes.
The model file names no subsystems; reactions are grouped by the subsystem or pathway that their identifiers have in BiGG, VMH, KEGG or MetaCyc, so a group may be only a fragment of its pathway.

1. RE0344 (RE0344M), EC 3.1.2.2
   H2O + stearoyl-CoA(4-) <=> coenzyme A(4-) + H+ + stearate  (mitochondrion)
   Genes: HGNC:18431 or HGNC:24157

2. RE0577 (RE0577M)
   icosanoyl-CoA + H2O <=> arachidate + coenzyme A(4-) + H+  (mitochondrion)
   Genes: HGNC:18431 or HGNC:24157

3. RE0578 (RE0578M)
   behenoyl-CoA(4-) + H2O <=> coenzyme A(4-) + behenate + H+  (mitochondrion)
   Genes: HGNC:18431 or HGNC:24157

4. RE0579 (RE0579M)
   H2O + tetracosanoyl-CoA(4-) <=> coenzyme A(4-) + H+ + lignocerate  (mitochondrion)
   Genes: HGNC:18431 or HGNC:24157

5. RE0578 (RE0578C)
   behenoyl-CoA(4-) + H2O <=> coenzyme A(4-) + behenate + H+  (cytoplasm)
   Genes: HGNC:33128 or HGNC:33159 or HGNC:932

6. fatty-acid--CoA ligase (myristate, n-C14:0) (FACOAL140i)
   ATP(4-) + coenzyme A(4-) + myristate => AMP(2-) + diphosphate(3-) + myristoyl-CoA(4-)  (cytoplasm)
   Genes: HGNC:3570

7. fatty-acid--CoA ligase (palmitate, n-C16:0) (FACOAL160i)
   ATP(4-) + coenzyme A(4-) + palmitate => AMP(2-) + palmitoyl-CoA(4-) + diphosphate(3-)  (cytoplasm)
   Genes: HGNC:3571 or HGNC:3569 or HGNC:3570 or HGNC:3570 or HGNC:16496 or HGNC:16496

8. fatty-acid--CoA ligase (stearate, n-C18:0) (FACOAL180i)
   ATP(4-) + coenzyme A(4-) + stearate => AMP(2-) + diphosphate(3-) + stearoyl-CoA(4-)  (cytoplasm)
   Genes: HGNC:3571 or HGNC:3569 or HGNC:3570 or HGNC:3570 or HGNC:16496 or HGNC:16496

9. C181 fatty acid activation (FACOAL181i)
   ATP(4-) + coenzyme A(4-) + oleate => AMP(2-) + oleoyl-CoA(4-) + diphosphate(3-)  (cytoplasm)
   Genes: HGNC:24174 or HGNC:3569 or HGNC:3570 or HGNC:3571

10. RE0579 (RE0579C)
   H2O + tetracosanoyl-CoA(4-) <=> coenzyme A(4-) + H+ + lignocerate  (cytoplasm)
   Genes: HGNC:33128 or HGNC:33159 or HGNC:932

11. RE3237 (RE3237C)
   H2O + (15Z)-tetracosenoyl-CoA(4-) <=> coenzyme A(4-) + H+ + (15Z)-tetracosenoate  (cytoplasm)